One subsystem of SRR9222173.asm1 (Gibbons-Lab/2021_microbiome_course_data), a genome-scale metabolic model of an organism or community that the file does not name: 20 reactions and 21 genes.
The model file names no subsystems; reactions are grouped by the subsystem or pathway that their identifiers have in BiGG, VMH, KEGG or MetaCyc, so a group may be only a fragment of its pathway.

1. Alkaline phosphatase (Dihydroneopterin)
   2-Amino-4-hydroxy-6-(erythro-1,2,3-trihydroxypropyl)dihydropteridine triphosphate + 3 H2O → Dihydroneopterin + 2 H+ + 3 Phosphate  (cytosol)
   Genes: k141_82_157

2. GTP cyclohydrolase II
   GTP + 3 H2O → 2 5 Diamino 6 hydroxy 4 5 phosphoribosylamino pyrimidine + Formate + 2 H+ + Diphosphate  (cytosol)
   Genes: k141_48_369

3. ATP:GTP 3'-diphosphotransferase, EC 2.7.6.5
   ATP + GTP → AMP + Guanosine 3'-diphosphate 5'-triphosphate + H+  (cytosol)
   Genes: k141_76_190
   Rhea 22088, 22089; KEGG R00429; MetaNetX MNXR100457

4. Hydroxymethylpyrimidine kinase (ATP)
   4-Amino-5-hydroxymethyl-2-methylpyrimidine + ATP → 4-Amino-2-methyl-5-phosphomethylpyrimidine + ADP + H+  (cytosol)
   Genes: k141_82_366

5. 6-hydroxymethyl-dihydropterin pyrophosphokinase
   6-hydroxymethyl dihydropterin + ATP → 6-hydroxymethyl-dihydropterin pyrophosphate + AMP + H+  (cytosol)
   Genes: k141_77_30

6. Lipoate-ATP adenylate transferase
   ATP + H+ + Lipoate → Lipoyl-AMP + Diphosphate  (cytosol)
   Genes: k141_83_47

7. Nucleotide phosphatase
   Nicotinate D-ribonucleoside + Phosphate ⇌ Nicotinate + Alpha-D-Ribose 1-phosphate + H+  (cytosol)

8. Pantothenate synthase
   Beta-Alanine + ATP + (R)-Pantoate → AMP + (R)-Pantothenate + Diphosphate + H+  (cytosol)
   Genes: k141_32_44

9. Phosphopantothenate-cysteine ligase
   D-4'-Phosphopantothenate + CTP + L-Cysteine → N-((R)-4-Phosphopantothenoyl)-L-cysteine + CMP + Diphosphate + H+  (cytosol)
   Genes: k141_82_9

10. Pyridoxal kinase
   ATP + Pyridoxal → ADP + Pyridoxal 5'-phosphate + H+  (cytosol)
   Genes: k141_82_366

11. Riboflavin kinase
   ATP + Riboflavin C17H20N4O6 → ADP + FMN C17H19N4O9P + H+  (cytosol)
   Genes: k141_72_105

12. FMN adenylyltransferase
   ATP + FMN C17H19N4O9P + H+ → Flavin adenine dinucleotide oxidized + Diphosphate  (cytosol)
   Genes: k141_72_105

13. Riboflavin synthase
   4-(1-D-Ribitylamino)-5-aminouracil + 3,4-dihydroxy-2-butanone 4-phosphate → 6,7-Dimethyl-8-(1-D-ribityl)lumazine + 2 H2O + Phosphate  (cytosol)
   Genes: k141_32_57

14. Staphyloferrin A Mediated Iron Acquisition
   Fe2+ + Staphyloferrin A ⇌ Iron bound extracellular staphyloferrin A  (extracellular space)
   Genes: k141_82_267

15. Staphyloferrin B Mediated Iron Acquisition
   Fe2+ + Staphyloferrin B ⇌ Iron bound extracellular staphyloferrin B  (extracellular space)
   Genes: k141_82_267

16. Superoxide dismutase
   2 Superoxide anion + 2 H+ → Hydrogen peroxide + O2  (cytosol)
   Genes: k141_82_505

17. Hydrogen peroxide reductase (thioredoxin), EC 1.11.1.15, 1.11.1.16
   Hydrogen peroxide + Reduced thioredoxin → 2 H2O + Oxidized thioredoxin  (cytosol)
   Genes: k141_15_115 or k141_17_111 or k141_48_378 or (k141_15_115 and k141_17_111) or (k141_17_111 and k141_48_378) or (k141_17_111 and k141_48_378 and k141_48_519) or (k141_48_378 and k141_48_519 and k141_48_520)
   MetaNetX MNXR104815

18. Glycine-cleavage complex
   GcvH N6-(lipoyl)lysine + Glycine + H+ → CO2 + S-Aminomethyldihydrolipoylprotein (gcvH)  (cytosol)
   Genes: k141_14_64 and k141_72_187

19. Glycine cleavage complex
   S-Aminomethyldihydrolipoylprotein (gcvH) + 5,6,7,8-Tetrahydrofolate → Dihydrolipolprotein (gcvH) + 5,10-Methylenetetrahydrofolate + Ammonium  (cytosol)
   Genes: k141_72_187 and k141_73_51

20. Glycine-cleavage complex
   Dihydrolipolprotein (gcvH) + Nicotinamide adenine dinucleotide ⇌ GcvH N6-(lipoyl)lysine + H+ + Nicotinamide adenine dinucleotide - reduced  (cytosol)
   Genes: k141_72_187 and k141_72_53

Genes: k141_82_157, k141_72_105, k141_14_64, k141_72_187, k141_73_51, k141_72_53, k141_48_369, k141_76_190, k141_82_366, k141_77_30, k141_83_47, k141_32_44, k141_82_9, k141_32_57, k141_82_267, k141_82_505, k141_15_115, k141_17_111, k141_48_378, k141_48_519, k141_48_520

Subsystem: Cofactor and Prosthetic Group Metabolism